A KEGG organism pathway
Organism: Stylophora pistillata (Smooth Cauliflower Coral) (Eukaryotes > Animals > other Eumetazoa > Cnidarians)
The steps and any description are KEGG's general ones. This genome's genes are matched to them by orthology.

Reaction sequence 1:
1) 5-Phospho-alpha-D-ribose 1-diphosphate => 1-(5-Phospho-D-ribosyl)-ATP. 1-(5-Phospho-D-ribosyl)-ATP + Diphosphate <=> ATP + 5-Phospho-alpha-D-ribose 1-diphosphate (R01071, EC 2.4.2.17). Catalysed by ATP phosphoribosyltransferase: 111323949.
2) 1-(5-Phospho-D-ribosyl)-ATP => Phosphoribosyl-AMP. 1-(5-Phospho-D-ribosyl)-ATP + H2O <=> Phosphoribosyl-AMP + Diphosphate (R04035, EC 3.6.1.31). Catalysed by phosphoribosyl-ATP pyrophosphohydrolase / phosphoribosyl-AMP cyclohydrolase / histidinol dehydrogenase: 111332294.
3) Phosphoribosyl-AMP => 5-(5-Phospho-D-ribosylaminoformimino)-1-(5-phosphoribosyl)-imidazole-4-carboxamide. Phosphoribosyl-AMP + H2O <=> 5-(5-Phospho-D-ribosylaminoformimino)-1-(5-phosphoribosyl)-imidazole-4-carboxamide (R04037, EC 3.5.4.19). Catalysed by phosphoribosyl-ATP pyrophosphohydrolase / phosphoribosyl-AMP cyclohydrolase / histidinol dehydrogenase: 111332294.
4) 5-(5-Phospho-D-ribosylaminoformimino)-1-(5-phosphoribosyl)-imidazole-4-carboxamide <=> N-(5'-Phospho-D-1'-ribulosylformimino)-5-amino-1-(5''-phospho-D-ribosyl)-4-imidazolecarboxamide (R04640, EC 5.3.1.16). Catalysed by phosphoribosylformimino-5-aminoimidazole carboxamide ribotide isomerase: 111342869.
5) N-(5'-Phospho-D-1'-ribulosylformimino)-5-amino-1-(5''-phospho-D-ribosyl)-4-imidazolecarboxamide => D-erythro-1-(Imidazol-4-yl)glycerol 3-phosphate. N-(5'-Phospho-D-1'-ribulosylformimino)-5-amino-1-(5''-phospho-D-ribosyl)-4-imidazolecarboxamide + L-Glutamine <=> D-erythro-1-(Imidazol-4-yl)glycerol 3-phosphate + 1-(5'-Phosphoribosyl)-5-amino-4-imidazolecarboxamide + L-Glutamate (R04558, EC 4.3.2.10). Catalysed by imidazole glycerol-phosphate synthase: 111325806.
6) D-erythro-1-(Imidazol-4-yl)glycerol 3-phosphate => 3-(Imidazol-4-yl)-2-oxopropyl phosphate. D-erythro-1-(Imidazol-4-yl)glycerol 3-phosphate <=> 3-(Imidazol-4-yl)-2-oxopropyl phosphate + H2O (R03457, EC 4.2.1.19). Catalysed by imidazoleglycerol-phosphate dehydratase: 111322881.
7) 3-(Imidazol-4-yl)-2-oxopropyl phosphate => L-Histidinol phosphate. L-Histidinol phosphate + 2-Oxoglutarate <=> 3-(Imidazol-4-yl)-2-oxopropyl phosphate + L-Glutamate (R03243, EC 2.6.1.9). Catalysed by histidinol-phosphate aminotransferase: 111341989.
8) L-Histidinol phosphate => L-Histidinol. L-Histidinol phosphate + H2O <=> L-Histidinol + Orthophosphate (R03013, EC 3.1.3.15). Catalysed by histidinol-phosphatase (PHP family): 111338451.
9) L-Histidinol => L-Histidinal. L-Histidinol + NAD+ <=> L-Histidinal + NADH + H+ (R03012, EC 1.1.1.23). Catalysed by phosphoribosyl-ATP pyrophosphohydrolase / phosphoribosyl-AMP cyclohydrolase / histidinol dehydrogenase: 111332294.
10) L-Histidinal => L-Histidine. L-Histidinal + H2O + NAD+ <=> L-Histidine + NADH + H+ (R01163, EC 1.1.1.23). Catalysed by phosphoribosyl-ATP pyrophosphohydrolase / phosphoribosyl-AMP cyclohydrolase / histidinol dehydrogenase: 111332294.

Reaction sequence 2:
1) Glycerone phosphate <=> D-Glyceraldehyde 3-phosphate. D-Glyceraldehyde 3-phosphate <=> Glycerone phosphate (R01015, EC 5.3.1.1). Catalysed by triosephosphate isomerase (TIM): 111320308, 111346301.
2) D-Glyceraldehyde 3-phosphate <=> 3-Phospho-D-glyceroyl phosphate. D-Glyceraldehyde 3-phosphate + Orthophosphate + NAD+ <=> 3-Phospho-D-glyceroyl phosphate + NADH + H+ (R01061, EC 1.2.1.12). Catalysed by glyceraldehyde 3-phosphate dehydrogenase (phosphorylating): 111336873.
3) 3-Phospho-D-glyceroyl phosphate <=> 3-Phospho-D-glycerate. ATP + 3-Phospho-D-glycerate <=> ADP + 3-Phospho-D-glyceroyl phosphate (R01512, EC 2.7.2.3). Catalysed by phosphoglycerate kinase: 111326065.
4) 3-Phospho-D-glycerate <=> 2-Phospho-D-glycerate. 2-Phospho-D-glycerate <=> 3-Phospho-D-glycerate (R01518, EC 5.4.2.12). Catalysed by 2,3-bisphosphoglycerate-independent phosphoglycerate mutase: 111340131.
5) 2-Phospho-D-glycerate <=> Phosphoenolpyruvate. 2-Phospho-D-glycerate <=> Phosphoenolpyruvate + H2O (R00658, EC 4.2.1.11). Catalysed by enolase 1/2/3: 111332435; enolase 4: 111331777.
6) Phosphoenolpyruvate => Pyruvate. ATP + Pyruvate <=> ADP + Phosphoenolpyruvate (R00200, EC 2.7.1.40). Catalysed by pyruvate kinase: 111335270.

Reaction sequence 3:
1) Ammonia => Carbamoyl phosphate. 2 ATP + Ammonia + CO2 + H2O <=> 2 ADP + Orthophosphate + Carbamoyl phosphate (R00149, EC 6.3.4.16). Catalysed by carbamoyl-phosphate synthase (ammonia): 111323363.
2) Carbamoyl phosphate + L-Ornithine => L-Citrulline. Carbamoyl phosphate + L-Ornithine <=> Orthophosphate + L-Citrulline (R01398, EC 2.1.3.3). Catalysed by ornithine carbamoyltransferase: 111323095.
3) L-Citrulline + L-Aspartate => N-(L-Arginino)succinate. ATP + L-Citrulline + L-Aspartate <=> AMP + Diphosphate + N-(L-Arginino)succinate (R01954, EC 6.3.4.5). Catalysed by argininosuccinate synthase: 111328753.
4) N-(L-Arginino)succinate => L-Arginine + Fumarate. N-(L-Arginino)succinate <=> Fumarate + L-Arginine (R01086, EC 4.3.2.1). Catalysed by argininosuccinate lyase: 111332047.
5) L-Arginine => L-Ornithine + Urea. L-Arginine + H2O <=> L-Ornithine + Urea (R00551, EC 3.5.3.1). Catalysed by arginase: 111341497.

Reaction sequence 4:
1) D-Fructose 6-phosphate + D-Glyceraldehyde 3-phosphate <=> D-Erythrose 4-phosphate + D-Xylulose 5-phosphate (R01067, EC 2.2.1.1). Catalysed by transketolase: 111330762.
2) D-Erythrose 4-phosphate + D-Fructose 6-phosphate <=> Sedoheptulose 7-phosphate + D-Glyceraldehyde 3-phosphate. Sedoheptulose 7-phosphate + D-Glyceraldehyde 3-phosphate <=> D-Erythrose 4-phosphate + D-Fructose 6-phosphate (R08575, EC 2.2.1.2). Catalysed by transaldolase: 111326447.
3) Sedoheptulose 7-phosphate + D-Glyceraldehyde 3-phosphate <=> D-Ribose 5-phosphate + D-Xylulose 5-phosphate (R01641, EC 2.2.1.1). Catalysed by transketolase: 111330762.
4) D-Xylulose 5-phosphate <=> D-Ribulose 5-phosphate. D-Ribulose 5-phosphate <=> D-Xylulose 5-phosphate (R01529, EC 5.1.3.1). Catalysed by ribulose-phosphate 3-epimerase: 111336663.
5) D-Ribulose 5-phosphate <=> D-Ribose 5-phosphate. D-Ribose 5-phosphate <=> D-Ribulose 5-phosphate (R01056, EC 5.3.1.6). Catalysed by ribose 5-phosphate isomerase A: 111336021.

Reaction sequence 5:
1) Oxaloacetate + Acetyl-CoA => Citrate. Citrate + CoA <=> Acetyl-CoA + H2O + Oxaloacetate (R00351, EC 2.3.3.1). Catalysed by citrate synthase: 111323473.
2) Citrate => Isocitrate. Citrate <=> cis-Aconitate + H2O (R01325, EC 4.2.1.3). Catalysed by aconitate hydratase: 111338056, 111343764. Then: Isocitrate <=> cis-Aconitate + H2O (R01900, EC 4.2.1.3). Catalysed by aconitate hydratase: 111338056, 111343764. Alternatively: Citrate <=> Isocitrate (R01324, EC 4.2.1.3). Catalysed by aconitate hydratase: 111338056, 111343764.
3) Isocitrate => 2-Oxoglutarate. Isocitrate + NADP+ <=> Oxalosuccinate + NADPH + H+ (R01899, EC 1.1.1.42). Catalysed by isocitrate dehydrogenase: 111324807, 111338535. Then: Oxalosuccinate <=> 2-Oxoglutarate + CO2 (R00268, EC 1.1.1.42). Catalysed by isocitrate dehydrogenase: 111324807, 111338535. Alternatively: Isocitrate + NADP+ <=> 2-Oxoglutarate + CO2 + NADPH + H+ (R00267, EC 1.1.1.42). Catalysed by isocitrate dehydrogenase: 111324807, 111338535. Alternatively: Isocitrate + NAD+ <=> 2-Oxoglutarate + CO2 + NADH + H+ (R00709, EC 1.1.1.41). Catalysed by isocitrate dehydrogenase (NAD+): 111332833, 111334096, 111338973.

Reaction sequence 6:
1) 3-Phospho-D-glycerate <=> 3-Phosphonooxypyruvate. 3-Phospho-D-glycerate + NAD+ <=> 3-Phosphonooxypyruvate + NADH + H+ (R01513, EC 1.1.1.95). Catalysed by D-3-phosphoglycerate dehydrogenase / 2-oxoglutarate reductase: 111333419.
2) 3-Phosphonooxypyruvate <=> O-Phospho-L-serine. O-Phospho-L-serine + 2-Oxoglutarate <=> 3-Phosphonooxypyruvate + L-Glutamate (R04173, EC 2.6.1.52). Catalysed by phosphoserine aminotransferase: 111324722.
3) O-Phospho-L-serine => L-Serine. O-Phospho-L-serine + H2O <=> L-Serine + Orthophosphate (R00582, EC 3.1.3.3). Catalysed by phosphoserine phosphatase: 111321812.

Reaction sequence 7:
1) L-Glutamate => L-Glutamyl 5-phosphate. ATP + L-Glutamate <=> ADP + L-Glutamyl 5-phosphate (R00239, EC 2.7.2.11). Catalysed by delta-1-pyrroline-5-carboxylate synthetase: 111336015, 111346454.
2) L-Glutamyl 5-phosphate => L-Glutamate 5-semialdehyde. L-Glutamate 5-semialdehyde + Orthophosphate + NADP+ <=> L-Glutamyl 5-phosphate + NADPH + H+ (R03313, EC 1.2.1.41). Catalysed by delta-1-pyrroline-5-carboxylate synthetase: 111336015, 111346454.
3) L-Glutamate 5-semialdehyde => (S)-1-Pyrroline-5-carboxylate. L-Glutamate 5-semialdehyde <=> (S)-1-Pyrroline-5-carboxylate + H2O (R03314). Non-enzymatic.
4) (S)-1-Pyrroline-5-carboxylate => L-Proline. L-Proline + NADP+ <=> (S)-1-Pyrroline-5-carboxylate + NADPH + H+ (R01251, EC 1.5.1.2). Catalysed by pyrroline-5-carboxylate reductase: 111322340, 111323709.

Reaction sequence 8:
1) L-Serine + L-Homocysteine => L-Cystathionine. L-Serine + L-Homocysteine <=> L-Cystathionine + H2O (R01290, EC 4.2.1.22). Catalysed by cystathionine beta-synthase: 111330858, 111330859.
2) L-Cystathionine => L-Cysteine. L-Cystathionine + H2O <=> L-Cysteine + Ammonia + 2-Oxobutanoate (R01001, EC 4.4.1.1). Catalysed by cystathionine gamma-lyase: 111331522.

Reaction sequence 9 (genes listed for only part of it):
1) L-Threonine => 2-Oxobutanoate. L-Threonine <=> 2-Oxobutanoate + Ammonia (R00996, EC 4.3.1.19). Catalysed by threonine dehydratase: 111320295, 111344235; L-serine/L-threonine ammonia-lyase: 111322579.
2) 2-Oxobutanoate => (S)-2-Aceto-2-hydroxybutanoate. Reaction R08648. No gene is listed for this step.
3) (S)-2-Aceto-2-hydroxybutanoate => (R)-3-Hydroxy-3-methyl-2-oxopentanoate. Reaction R05069. No gene is listed for this step.
4) (R)-3-Hydroxy-3-methyl-2-oxopentanoate => (R)-2,3-Dihydroxy-3-methylpentanoate. Reaction R05068. No gene is listed for this step.
5) (R)-2,3-Dihydroxy-3-methylpentanoate => (S)-3-Methyl-2-oxopentanoic acid. (R)-2,3-Dihydroxy-3-methylpentanoate <=> (S)-3-Methyl-2-oxopentanoic acid + H2O (R05070, EC 4.2.1.9). Catalysed by dihydroxy-acid dehydratase: 111319054, 111340217.
6) (S)-3-Methyl-2-oxopentanoic acid <=> L-Isoleucine. L-Isoleucine + 2-Oxoglutarate <=> (S)-3-Methyl-2-oxopentanoic acid + L-Glutamate (R02199, EC 2.6.1.42). Catalysed by branched-chain amino acid aminotransferase: 111322838.

Further reactions:
- (R)-2,3-Dihydroxy-3-methylbutanoate => 3-Methyl-2-oxobutanoic acid. (R)-2,3-Dihydroxy-3-methylbutanoate <=> 3-Methyl-2-oxobutanoic acid + H2O (R04441, EC 4.2.1.9). Catalysed by dihydroxy-acid dehydratase: 111319054, 111340217.
- 3-Methyl-2-oxobutanoic acid <=> L-Valine. L-Valine + 2-Oxoglutarate <=> 3-Methyl-2-oxobutanoic acid + L-Glutamate (R01214, EC 2.6.1.42). Catalysed by branched-chain amino acid aminotransferase: 111322838.
- L-Homocysteine => L-Methionine. 5-Methyltetrahydrofolate + L-Homocysteine <=> Tetrahydrofolate + L-Methionine (R00946, EC 2.1.1.13). Catalysed by 5-methyltetrahydrofolate--homocysteine methyltransferase: 111323222.
- L-Glutamate => N-Acetyl-L-glutamate. Acetyl-CoA + L-Glutamate <=> CoA + N-Acetyl-L-glutamate (R00259, EC 2.3.1.1). Catalysed by N-acetylglutamate synthase: 111323364.
- L-Methionine => S-Adenosyl-L-methionine. Orthophosphate + Diphosphate + S-Adenosyl-L-methionine <=> ATP + L-Methionine + H2O (R00177, EC 2.5.1.6). Catalysed by S-adenosylmethionine synthetase: 111326172, 111331470, 111337252.
- N-Acetylornithine => L-Ornithine. N-Acetylornithine + H2O <=> Acetate + L-Ornithine (R00669, EC 3.5.1.14). Catalysed by aminoacylase: 111322407.
- D-Fructose 1,6-bisphosphate <=> D-Glyceraldehyde 3-phosphate. D-Fructose 1,6-bisphosphate <=> Glycerone phosphate + D-Glyceraldehyde 3-phosphate (R01068, EC 4.1.2.13). Catalysed by fructose-bisphosphate aldolase, class I: 111339936.
- Phenylpyruvate => L-Phenylalanine. L-Phenylalanine + 2-Oxoglutarate <=> Phenylpyruvate + L-Glutamate (R00694, EC 2.6.1.1, 2.6.1.9). Catalysed by histidinol-phosphate aminotransferase: 111341989; aspartate aminotransferase, cytoplasmic: 111326311; aspartate aminotransferase, mitochondrial: 111332599.
- 3-(4-Hydroxyphenyl)pyruvate => L-Tyrosine. L-Tyrosine + 2-Oxoglutarate <=> 3-(4-Hydroxyphenyl)pyruvate + L-Glutamate (R00734, EC 2.6.1.1, 2.6.1.9). Catalysed by histidinol-phosphate aminotransferase: 111341989; aspartate aminotransferase, cytoplasmic: 111326311; aspartate aminotransferase, mitochondrial: 111332599.
- O-Acetyl-L-serine + Hydrogen sulfide => L-Cysteine. O-Acetyl-L-serine + Hydrogen sulfide <=> L-Cysteine + Acetate (R00897, EC 2.5.1.47). Catalysed by cysteine synthase: 111333332.
- D-Ribose 5-phosphate => 5-Phospho-alpha-D-ribose 1-diphosphate. ATP + D-Ribose 5-phosphate <=> AMP + 5-Phospho-alpha-D-ribose 1-diphosphate (R01049, EC 2.7.6.1). Catalysed by ribose-phosphate pyrophosphokinase: 111327802.
- N6-(L-1,3-Dicarboxypropyl)-L-lysine => L-Lysine. N6-(L-1,3-Dicarboxypropyl)-L-lysine + NAD+ + H2O <=> L-Lysine + 2-Oxoglutarate + NADH + H+ (R00715, EC 1.5.1.7). Catalysed by saccharopine dehydrogenase (NAD+, L-lysine forming): 111333439, 111333523, 111335282, 111337694.
- Pyruvate => Oxaloacetate. ATP + Pyruvate + HCO3- <=> ADP + Orthophosphate + Oxaloacetate (R00344, EC 6.4.1.1). Catalysed by pyruvate carboxylase: 111342608.
- L-Aspartate <=> Oxaloacetate. L-Aspartate + 2-Oxoglutarate <=> Oxaloacetate + L-Glutamate (R00355, EC 2.6.1.1). Catalysed by aspartate aminotransferase, cytoplasmic: 111326311; aspartate aminotransferase, mitochondrial: 111332599.
- L-Aspartate => L-Asparagine. ATP + L-Aspartate + L-Glutamine + H2O <=> AMP + Diphosphate + L-Asparagine + L-Glutamate (R00578, EC 6.3.5.4). Catalysed by asparagine synthase (glutamine-hydrolysing): 111327387.
- L-Glutamate => L-Glutamine. ATP + L-Glutamate + Ammonia <=> ADP + Orthophosphate + L-Glutamine (R00253, EC 6.3.1.2). Catalysed by glutamine synthetase: 111327209, 111327210.
- L-Threonine <=> Glycine. L-Threonine <=> Glycine + Acetaldehyde (R00751, EC 4.1.2.48). Catalysed by threonine aldolase: 111333557.
- Glycine <=> L-Serine. 5,10-Methylenetetrahydrofolate + Glycine + H2O <=> Tetrahydrofolate + L-Serine (R00945, EC 2.1.2.1). Catalysed by glycine hydroxymethyltransferase: 111323465, 111340152.
- L-Serine => Pyruvate. L-Serine <=> Pyruvate + Ammonia (R00220, EC 4.3.1.17, 4.3.1.19). Catalysed by threonine dehydratase: 111320295, 111344235; L-serine/L-threonine ammonia-lyase: 111322579.
- 2-Oxoglutarate <=> L-Glutamate. L-Alanine + 2-Oxoglutarate <=> Pyruvate + L-Glutamate (R00258, EC 2.6.1.2). Catalysed by alanine transaminase: 111330684, 111330718, 111330720.
- (S)-1-Pyrroline-5-carboxylate => L-Proline. L-Proline + NAD+ <=> (S)-1-Pyrroline-5-carboxylate + NADH + H+ (R01248, EC 1.5.1.2). Catalysed by pyrroline-5-carboxylate reductase: 111322340, 111323709.
- O-Phospho-L-serine => L-Cysteine. O-Phospho-L-serine + Hydrogen sulfide <=> L-Cysteine + Orthophosphate (R07274, EC 2.5.1.47). Catalysed by cysteine synthase: 111333332.
- L-Phenylalanine => L-Tyrosine. Tetrahydrobiopterin + L-Phenylalanine + Oxygen <=> Dihydrobiopterin + L-Tyrosine + H2O (R01795, EC 1.14.16.1). Catalysed by phenylalanine-4-hydroxylase: 111331374.
- L-Histidinol => L-Histidine. L-Histidinol + 2 NAD+ + H2O <=> L-Histidine + 2 NADH + 2 H+ (R01158, EC 1.1.1.23). Catalysed by phosphoribosyl-ATP pyrophosphohydrolase / phosphoribosyl-AMP cyclohydrolase / histidinol dehydrogenase: 111332294.
- L-Leucine <=> 4-Methyl-2-oxopentanoate. L-Leucine + 2-Oxoglutarate <=> 4-Methyl-2-oxopentanoate + L-Glutamate (R01090, EC 2.6.1.42). Catalysed by branched-chain amino acid aminotransferase: 111322838.

Other genes on the map:
- 111333886: glutamate synthase (NADH) [K00264; EC 1.4.1.14]

The pathway described above: Biosynthesis of amino acids - Stylophora pistillata (Smooth Cauliflower Coral)
KEGG pathway spis01230
Class: Pathway map

This map presents a modular architecture of the biosynthesis pathways of twenty amino acids, which may be viewed as consisting of the core part and its extensions. The core part is the KEGG module for conversion of three-carbon compounds from glyceraldehyde-3P to pyruvate, together with the pathways around serine and glycine. This KEGG module is the most conserved one in the KEGG MODULE database and is found in almost all the completely sequenced genomes. The extensions are the pathways containing the reaction modules RM001, RM033, RM032, and RM002 for biosynthesis of branched-chain amino acids (left) and basic amino acids (bottom), and the pathways for biosynthesis of histidine and aromatic amino acids (top right). It is interesting to note that the so-called essential amino acids that cannot be synthesized in human and other organisms generally appear in these extensions. Furthermore, the bottom extension of basic amino acids appears to be most divergent containing multiple pathways for lysine biosynthesis and multiple gene sets for arginine biosynthesis.

Modules complete in this genome:
- Serine biosynthesis, glycerate-3P => serine (M00020)
- Histidine biosynthesis, PRPP => histidine (M00026)
- Urea cycle (M00029)
- Cysteine biosynthesis, homocysteine + serine => cysteine (M00338)
- Citrate cycle, first carbon oxidation, oxaloacetate => 2-oxoglutarate (M00010)
- Glycolysis, core module involving three-carbon compounds (M00002)
- PRPP biosynthesis, ribose-5P => PRPP (M00005)
- Pentose phosphate pathway, non-oxidative phase, fructose-6P => ribose-5P (M00007)
- Proline biosynthesis, glutamate => proline (M00015)
- Arginine biosynthesis, ornithine => arginine (M00844)
